A KEGG organism pathway
Organism: Flavobacterium sp. CLA17 (Prokaryotes > Bacteria > Bacteroidota > Flavobacterium)
Genes are placed on KEGG's reference pathway by orthology. The organism may not use every step.
Only part of this genome's gene assignments is listed here.

## Reaction sequence 1
(1) Glycine + Lipoylprotein <=> [Protein]-S8-aminomethyldihydrolipoyllysine + CO2 (R03425, EC 1.4.4.2). Catalysed by glycine cleavage system P protein (glycine dehydrogenase): gcvP (HAV12_003695).
(2) [Protein]-S8-aminomethyldihydrolipoyllysine + Tetrahydrofolate <=> Dihydrolipoylprotein + 5,10-Methylenetetrahydrofolate + Ammonia (R04125, EC 2.1.2.10). Catalysed by glycine cleavage system T protein (aminomethyltransferase): gcvT (HAV12_016150).
(3) Dihydrolipoylprotein => Lipoylprotein. Dihydrolipoylprotein + NAD+ <=> Lipoylprotein + NADH + H+ (R03815, EC 1.8.1.4). Catalysed by dihydrolipoyl dehydrogenase: lpdA (HAV12_007435), lpdA (HAV12_018115).
(4) From the substrate of step 2: Glycine + Tetrahydrofolate => Ammonia + 5,10-Methylenetetrahydrofolate. Glycine + Tetrahydrofolate + NAD+ <=> 5,10-Methylenetetrahydrofolate + Ammonia + CO2 + NADH + H+ (R01221, EC 1.4.1.27). Catalysed by glycine cleavage system P protein (glycine dehydrogenase): gcvP; dihydrolipoyl dehydrogenase: lpdA; glycine cleavage system T protein (aminomethyltransferase): gcvT; glycine cleavage system H protein: gcvH (HAV12_020630).

## Reaction sequence 2 (genes listed for only part of it)
(1) 3-Phospho-D-glycerate <=> 3-Phosphonooxypyruvate. Reaction R01513.
(2) 3-Phosphonooxypyruvate <=> O-Phospho-L-serine. O-Phospho-L-serine + 2-Oxoglutarate <=> 3-Phosphonooxypyruvate + L-Glutamate (R04173, EC 2.6.1.52). Catalysed by phosphoserine aminotransferase: serC (HAV12_016605).
(3) O-Phospho-L-serine => L-Serine. O-Phospho-L-serine + H2O <=> L-Serine + Orthophosphate (R00582, EC 3.1.3.3). Catalysed by phosphoserine phosphatase: serB (HAV12_020350).

## Further reactions
  L-Aspartate => 4-Phospho-L-aspartate. ATP + L-Aspartate <=> ADP + 4-Phospho-L-aspartate (R00480, EC 2.7.2.4). Catalysed by aspartate kinase: HAV12_003095.
  O-Phospho-L-homoserine => L-Threonine. O-Phospho-L-homoserine + H2O <=> L-Threonine + Orthophosphate (R01466, EC 4.2.3.1). Catalysed by threonine synthase: thrC (HAV12_016080).
  L-Serine => Pyruvate. L-Serine <=> Pyruvate + Ammonia (R00220, EC 4.3.1.19). Catalysed by threonine dehydratase: ilvA (HAV12_019065).
  L-Threonine => 2-Oxobutanoate. L-Threonine <=> 2-Oxobutanoate + Ammonia (R00996, EC 4.3.1.19). Catalysed by threonine dehydratase: ilvA.
  2-Phospho-D-glycerate <=> 3-Phospho-D-glycerate (R01518, EC 5.4.2.12). Catalysed by 2,3-bisphosphoglycerate-independent phosphoglycerate mutase: HAV12_020060.

Name of this pathway: Glycine, serine and threonine metabolism - Flavobacterium sp. CLA17
KEGG pathway flav00260
Class: Metabolism > Amino acid metabolism

## Modules complete in this genome
  Glycine cleavage system (M00621)
